BC (cumbof/muODE): menaquinol-12 biosynthesis
Organism: an organism or community that the file does not name
3 reactions and 1 gene.

1. rxn04674 (rxn04674_c0), EC 2.1.1.163
   S-Adenosyl-L-methionine + Demethylphylloquinone → H+ + S-Adenosyl-homocysteine + Vitamin K1  (cytosol)
   Genes: CP022412_2_1446

2. S-adenosylmethione:2-demthylmenaquinole methyltransferase (menaquinone 8) (rxn08130_c0), EC 2.1.1.163
   S-Adenosyl-L-methionine + 2-Demethylmenaquinol 8 → H+ + S-Adenosyl-homocysteine + Menaquinol 8  (cytosol)
   Genes: CP022412_2_1446

3. RXN-9220 (rxn25456_c0), EC 2.1.1.163
   S-Adenosyl-L-methionine + 2-[(2E,6E,10E,14E,18E)-3,7,11,15,19,23-hexamethyltetracosa-2,6,10,14,18,22-hexaen-1-yl]naphthalene-1,4-diol → H+ + S-Adenosyl-homocysteine + Menaquinol6  (cytosol)
   Genes: CP022412_2_1446